Cardiolipin Biosynthesis CL(18:1(9Z)/18:1(9Z)/22:6(4Z,7Z,10Z,13Z,16Z,19Z)/16:0) (SMP0094557, PW095578)

Organism: Rattus norvegicus
Category: Metabolic

Description:
Cardiolipin (CL) is an important component of the inner mitochondrial membrane where it constitutes about 20% of the total lipid composition. It is essential for the optimal function of numerous enzymes that are involved in mitochondrial energy metabolism (Wikipedia). Cardiolipin biosynthesis occurs mainly in the mitochondria, but there also exists an alternative synthesis route for CDP-diacylglycerol that takes place in the endoplasmic reticulum. This second route may supplement this pathway. All membrane-localized enzymes are coloured dark green in the image. First, dihydroxyacetone phosphate (or glycerone phosphate) from glycolysis is used by the cytosolic enzyme glycerol-3-phosphate dehydrogenase [NAD(+)] to synthesize sn-glycerol 3-phosphate. Second, the mitochondrial outer membrane enzyme glycerol-3-phosphate acyltransferase esterifies an acyl-group to the sn-1 position of sn-glycerol 3-phosphate to form 1-acyl-sn-glycerol 3-phosphate (lysophosphatidic acid or LPA). Third, the enzyme 1-acyl-sn-glycerol-3-phosphate acyltransferase converts LPA into phosphatidic acid (PA or 1,2-diacyl-sn-glycerol 3-phosphate) by esterifying an acyl-group to the sn-2 position of the glycerol backbone. PA is then transferred to the inner mitochondrial membrane to continue cardiolipin synthesis. Fourth, magnesium-dependent phosphatidate cytidylyltransferase catalyzes the conversion of PA into CDP-diacylglycerol. Fifth, CDP-diacylglycerol--glycerol-3-phosphate 3-phosphatidyltransferase synthesizes phosphatidylglycerophosphate (PGP). Sixth, phosphatidylglycerophosphatase and protein-tyrosine phosphatase dephosphorylates PGP to form phosphatidylglycerol (PG). Last, cardiolipin synthase catalyzes the synthesis of cardiolipin by transferring a phosphatidyl group from a second CDP-diacylglycerol to PG. It requires a divalent metal cation cofactor.

Steps:
1. NADH + Dihydroxyacetone phosphate + Hydrogen Ion => NAD + Glycerol 3-phosphate; enzyme: Glycerol-3-phosphate dehydrogenase [NAD(+)], cytoplasmic (Gpd1l)
2. Oleoyl-CoA + Glycerol 3-phosphate => Coenzyme A + LPA(18:1(9Z)/0:0); enzyme: Glycerol-3-phosphate acyltransferase 2, mitochondrial (Gpat2)
3. LPA(18:1(9Z)/0:0) + Oleoyl-CoA => Coenzyme A + PA(18:1(9Z)/18:1(9Z)); enzyme: 1-acylglycerol-3-phosphate O-acyltransferase 1
4. Transport: PA(18:1(9Z)/18:1(9Z)) [Mitochondrial Outer Membrane] => PA(18:1(9Z)/18:1(9Z)) [Mitochondrial Inner Membrane]
5. Cytidine triphosphate + PA(18:1(9Z)/18:1(9Z)) => CDP-DG(18:1(9Z)/18:1(9Z)) + Pyrophosphate; enzyme: Phosphatidate cytidylyltransferase (Cds2); EC 2.7.7.41
6. CDP-DG(18:1(9Z)/18:1(9Z)) + Glycerol 3-phosphate => Cytidine monophosphate + PGP(18:1(9Z)/18:1(9Z)); enzyme: CDP-diacylglycerol--glycerol-3-phosphate 3-phosphatidyltransferase (Pgs1); EC 2.7.8.5
7. Water + PGP(18:1(9Z)/18:1(9Z)) => PG(18:1(9Z)/18:1(9Z)) + Phosphate; enzyme: Phosphatidylglycerophosphatase and protein-tyrosine phosphatase 1 (Ptpmt1)
8. PG(18:1(9Z)/18:1(9Z)) + CDP-DG(22:6(4Z,7Z,10Z,13Z,16Z,19Z)/16:0) => Cytidine monophosphate + CL(18:1(9Z)/18:1(9Z)/22:6(4Z,7Z,10Z,13Z,16Z,19Z)/16:0); enzyme: Cardiolipin synthase (CMP-forming) (Crls1)

Linked pathways:
Glycolysis via Dihydroxyacetone phosphate

Proteins:
Phosphatidate cytidylyltransferase (Cds2, G3V8W2); Phosphatidylglycerophosphatase and protein-tyrosine phosphatase 1 (Ptpmt1, G3V7B6); CDP-diacylglycerol--glycerol-3-phosphate 3-phosphatidyltransferase (Pgs1, D4A5W8); Cardiolipin synthase (CMP-forming) (Crls1, Q5U2V5); Glycerol-3-phosphate dehydrogenase [NAD(+)] (Gpd1l, D3ZAP9); Glycerol-3-phosphate acyltransferase 2, mitochondrial (Gpat2, D3ZI76); 1-acylglycerol-3-phosphate O-acyltransferase 1

Metabolites:
CDP-DG(18:1(9Z)/18:1(9Z)); CDP-DG(22:6(4Z,7Z,10Z,13Z,16Z,19Z)/16:0); CL(18:1(9Z)/18:1(9Z)/22:6(4Z,7Z,10Z,13Z,16Z,19Z)/16:0); Coenzyme A; Cytidine monophosphate; Cytidine triphosphate; Dihydroxyacetone phosphate; Glycerol 3-phosphate; Hydrogen Ion; LPA(18:1(9Z)/0:0); NAD; NADH; Oleoyl-CoA; PA(18:1(9Z)/18:1(9Z)); PG(18:1(9Z)/18:1(9Z)); PGP(18:1(9Z)/18:1(9Z)); Phosphate; Pyrophosphate; Water